Organism: Bos taurus
Category: Metabolic
Propagated by homology from PW020290

Reactions among these elements
1. Dihydroxyacetone phosphate + NADH => Glycerol 3-phosphate + NAD; catalysed by Glycerol-3-phosphate dehydrogenase [NAD(+)], cytoplasmic (GPD1)
2. Eicosanoyl-CoA + Glycerol 3-phosphate => Coenzyme A + LysoPA(20:0/0:0); catalysed by Glycerol-3-phosphate acyltransferase (GNPAT)
3. LysoPA(20:0/0:0) + Eicosapentaenoyl-CoA => Coenzyme A + PA(20:0/20:5(5Z,8Z,11Z,14Z,17Z)); catalysed by 1-Acyl-sn-glycerol-3-phosphate acyltransferase (AGPAT1)
4. PA(20:0/20:5(5Z,8Z,11Z,14Z,17Z)) + Water => DG(20:0/20:5(5Z,8Z,11Z,14Z,17Z)/0:0) + Phosphate; catalysed by Phosphatidate phosphatase
5. DG(20:0/20:5(5Z,8Z,11Z,14Z,17Z)/0:0) + Oleoyl-CoA => TG(20:0/20:5(5Z,8Z,11Z,14Z,17Z)/18:1(9Z)) + Coenzyme A; catalysed by Diacylglycerol O-acyltransferase

Proteins
Glycerol-3-phosphate dehydrogenase [NAD(+)], cytoplasmic (GPD1, Q5EA88)

Metabolites
Coenzyme A; DG(20:0/20:5(5Z,8Z,11Z,14Z,17Z)/0:0); Dihydroxyacetone phosphate; Eicosanoyl-CoA; Eicosapentaenoyl-CoA; Glycerol 3-phosphate; Hydrogen Ion; LysoPA(20:0/0:0); NAD; NADH; Oleoyl-CoA; PA(20:0/20:5(5Z,8Z,11Z,14Z,17Z)); Phosphate; TG(20:0/20:5(5Z,8Z,11Z,14Z,17Z)/18:1(9Z)); Water

Description
A triglyceride (TG, triacylglycerol, TAG, or triacylglyceride) is an ester derived from glycerol and three fatty acids. Triglycerides are the main constituents of body fat in humans and other animals, as well as vegetable fat. They are also present in the blood to enable the bidirectional transference of adipose fat and blood glucose from the liver, and are a major component of human skin oils. (Wikipedia) De novo biosynthesis of triglycerides is also known as the phosphatidic acid pathway, and it is mainly associated with the liver and adipose tissue. All membrane-localized enzymes are coloured dark green in the image. First, dihydroxyacetone phosphate (or glycerone phosphate) from glycolysis is used by the cytosolic enzyme glycerol-3-phosphate dehydrogenase [NAD(+)] to synthesize sn-glycerol 3-phosphate. Second, the mitochondrial outer membrane enzyme glycerol-3-phosphate acyltransferase esterifies an acyl-group to the sn-1 position of sn-glycerol 3-phosphate to form 1-acyl-sn-glycerol 3-phosphate (lysophosphatidic acid or LPA). The next three steps are localized to the endoplasmic reticulum membrane. The enzyme 1-acyl-sn-glycerol-3-phosphate acyltransferase converts LPA into phosphatidic acid (1,2-diacyl-sn-glycerol 3-phosphate) by esterifying an acyl-group to the sn-2 position of the glycerol backbone. Next, magnesium-dependent phosphatidate phosphatase catalyzes the conversion of phosphatidic acid into diacylglycerol. Last, the enzyme diacylglycerol O-acyltransferase synthesizes triacylglycerol from diacylglycerol and a fatty acyl-CoA.

Pathway: De Novo Triacylglycerol Biosynthesis TG(20:0/20:5(5Z,8Z,11Z,14Z,17Z)/18:1(9Z)) (PW154670)